Transport in Enterococcus faecalis R712
Subsystem of 699186.6 (emmamglass/PATHGENN), a genome-scale metabolic model of Enterococcus faecalis R712. It holds 43 reactions.
The model file names no subsystems; reactions are grouped by the subsystem or pathway that their identifiers have in BiGG, VMH, KEGG or MetaCyc, so a group may be only a fragment of its pathway.

1. Chloride/Proton Antiport
   2 Cl- [extracellular] + H+ [extracellular] <-> H+ [cytosol] + 2 Cl- [cytosol]

2. Cotransport of L-methionine and H+
   2 L-Methionine [extracellular] + 2 H+ [extracellular] <-> 2 L-Methionine [cytosol] + 2 H+ [cytosol]

3. cobalt (Co+2) transport via diffusion (extracellular to periplasm)
   Co2+ [extracellular] <-> Co2+ [cytosol]

4. Trans-Rxnavi-26433.Ce.Brachyexp.2-Deoxyribose_2-Deoxyribose
   Thyminose [extracellular] <-> Thyminose [cytosol]

5. -
   L-Glutamate [extracellular] + L-Proline [extracellular] <-> L-Glutamate [cytosol] + L-Proline [cytosol]

6. aspartate-glutamate peroxisomal shuttle
   L-Glutamate [extracellular] + L-Aspartate [extracellular] <-> L-Glutamate [cytosol] + L-Aspartate [cytosol]

7. Sulfite Reductase (methylmenaquinone)
   Sulfite [extracellular] + 3 methymenaquinol 7 [extracellular] <-> 3 methylmenaquinone 7 [cytosol] + 3 H2O [cytosol] + H2S [cytosol]

8. Tetrathionate Reductase
   Tetrathionate [extracellular] + methymenaquinol 7 [extracellular] <-> 2 H2S2O3 [cytosol] + methylmenaquinone 7 [cytosol]

9. Nicotinamide Transport
   Nicotinamide [extracellular] <-> Nicotinamide [cytosol]

10. -
   5-Hydroxyisourate [extracellular] <-> 5-Hydroxyisourate [cytosol]

11. Folate Transport (Plasma Membrane)
   Folate [extracellular] <-> Folate [cytosol]

12. calcium (Ca+2) transport via diffusion (extracellular to periplasm)
   Ca2+ [extracellular] <-> Ca2+ [cytosol]

13. Light_rxn_1
   2 NADPH [cytosol] + O2 [cytosol] + 14 H+ [cytosol] -> 2 H2O [extracellular] + 2 NADP [cytosol] + 12 H+ [extracellular]

14. Pantothenate transport via diffusion (extracellular to periplasm)
   PAN [extracellular] <-> PAN [cytosol]

15. Trans-Rxnavi-26458.Ce.Brachyexp.Deoxyadenosine_Deoxyadenosine
   Deoxyadenosine [extracellular] <-> Deoxyadenosine [cytosol]

16. Riboflavin permease
   Riboflavin [extracellular] <-> Riboflavin [cytosol]

17. tryptophan uptake
   L-Tryptophan [extracellular] <-> L-Tryptophan [cytosol]

18. TRANS-RXN0-240.cp
   BIOT [extracellular] <-> BIOT [cytosol]

19. L-tyrosine transport via diffusion (extracellular to periplasm)
   L-Tyrosine [extracellular] <-> L-Tyrosine [cytosol]

20. manganese transport in via permease (no H+)
   Mn2+ [extracellular] <-> Mn2+ [cytosol]

21. TRANS-RXN-227.cm
   Citrulline [extracellular] <-> Citrulline [cytosol]

22. Light_rxn_2
   3 ADP [cytosol] + 3 Phosphate [extracellular] + 14 H+ [extracellular] <-> 3 H2O [cytosol] + 3 ATP [cytosol] + 11 H+ [cytosol]

23. sulfate transport exchange via proton symport
   H+ [extracellular] + Sulfite [extracellular] <-> H+ [cytosol] + Sulfite [cytosol]

24. Thiamine transport via diffusion (extracellular to periplasm)
   Thiamin [extracellular] <-> Thiamin [cytosol]

25. Cotransport of L-phenylalanine and H+
   2 L-Phenylalanine [extracellular] + 2 H+ [extracellular] <-> 2 L-Phenylalanine [cytosol] + 2 H+ [cytosol]

26. Cotransport of L-leucine and H+
   2 H+ [extracellular] + 2 L-Leucine [extracellular] <-> 2 H+ [cytosol] + 2 L-Leucine [cytosol]

27. Nonpolar-Amino-Acid-Transporting Atpase, EC 3.6.3.22
   L-Valine [extracellular] + H2O [extracellular] + ATP [cytosol] -> ADP [cytosol] + Phosphate [cytosol] + H+ [cytosol] + L-Valine [cytosol]

28. deoxycytidine transport via diffusion (extracellular to periplasm)
   Deoxycytidine [extracellular] <-> Deoxycytidine [cytosol]

29. magnesium transport in/out via permease (no H+), EC 1.A.35.-.-
   Mg [extracellular] <-> Mg [cytosol]

30. Pyridoxine active transporter
   H2O [cytosol] + ATP [cytosol] + Pyridoxol [extracellular] -> ADP [cytosol] + Phosphate [cytosol] + H+ [cytosol] + Pyridoxol [cytosol]

31. Cotransport of L-cysteine and H+
   2 L-Cysteine [extracellular] + 2 H+ [extracellular] <-> 2 H+ [cytosol] + 2 L-Cysteine [cytosol]

32. Cotransport of L-histidine and H+
   2 H+ [extracellular] + 2 L-Histidine [extracellular] <-> 2 H+ [cytosol] + 2 L-Histidine [cytosol]

33. sulfate transport via sodium symport
   Sulfate [extracellular] + 2 Na+ [extracellular] <-> Sulfate [cytosol] + 2 Na+ [cytosol]

34. Monosaccharide-Transporting Atpase, EC 3.6.3.17
   Thyminose [extracellular] + H2O [extracellular] + ATP [cytosol] -> ADP [cytosol] + Phosphate [cytosol] + H+ [cytosol] + Thyminose [cytosol]

35. Cotransport of L-alanine and H+
   2 L-Alanine [extracellular] + 2 H+ [extracellular] <-> 2 L-Alanine [cytosol] + 2 H+ [cytosol]

36. sodium independent glutamine/arginine exchange
   L-Arginine [extracellular] + L-Glutamine [extracellular] <-> L-Arginine [cytosol] + L-Glutamine [cytosol]

37. Trans-Rxnbwi-115637.Ce.Maizeexp.Thr_Thr
   H+ [extracellular] + L-Threonine [extracellular] <-> H+ [cytosol] + L-Threonine [cytosol]

38. D-Glucose Transport Via Pep:Pyr Pts
   D-Glucose [extracellular] + Phosphoenolpyruvate [cytosol] -> Pyruvate [cytosol] + D-glucose-6-phosphate [cytosol]

39. Cotransport of L-glycine and H+
   2 Glycine [extracellular] + 2 H+ [extracellular] <-> 2 Glycine [cytosol] + 2 H+ [cytosol]

40. Cotransport of L-serine and H+
   2 L-Serine [extracellular] + 2 H+ [extracellular] <-> 2 L-Serine [cytosol] + 2 H+ [cytosol]

41. Trans-Rxnbwi-115637.Ce.Maizeexp.Ile_Ile
   H+ [extracellular] + L-Isoleucine [extracellular] <-> H+ [cytosol] + L-Isoleucine [cytosol]

42. L-Lysine Transport Out Via Proton Antiport Reversible
   L-Lysine [extracellular] + H+ [extracellular] <-> L-Lysine [cytosol] + H+ [cytosol]

43. L-asparagine transport via ABC system (periplasm), EC 3.6.3.21
   H2O [extracellular] + ATP [cytosol] + L-Asparagine [extracellular] -> ADP [cytosol] + Phosphate [cytosol] + H+ [cytosol] + L-Asparagine [cytosol]